One subsystem of GCA_000026225.1 (dienerlab/2026_strain_course), a genome-scale metabolic model of an organism or community that the file does not name: 3 reactions and 6 genes.

reaction | equation | compartment | EC | gene rule | PMID
malonyl-CoA carboxy-lyase (acetyl-CoA-forming) | H+ + Malonyl-CoA → CO2 + Acetyl-CoA | cytosol | 4.1.1.9 | CU928158_2_1190 or CU928158_2_1733 or CU928158_2_2974 or CU928158_2_2976 or CU928158_2_2977 | -
Methylmalonyl-CoA carboxy-lyase | Methylmalonyl-CoA → CO2 + Propionyl-CoA | cytosol | 4.1.1.9 | CU928158_2_25 or CU928158_2_1190 or CU928158_2_1733 or CU928158_2_2974 or CU928158_2_2976 or CU928158_2_2977 | -
methylmalonyl-CoA carboxy-lyase | H+ + L-methylmalonyl-CoA → CO2 + Propionyl-CoA | cytosol | 4.1.1.9 | CU928158_2_25 or CU928158_2_1190 or CU928158_2_1733 or CU928158_2_2974 or CU928158_2_2976 or CU928158_2_2977 | -

Subsystem: tetracenomycin C biosynthesis